One subsystem of Path2Models BMID000000141423, a genome-scale metabolic model of Vibrio cholerae IEC224: 11 reactions and 7 genes.
The model assigns no subsystems; reactions are grouped by the KEGG pathway of their KEGG reaction, so a group may be only a fragment of its pathway. Arrows are two-way because the pipeline did not curate directions.

1. Pyridoxamine:oxygen oxidoreductase (deaminating), EC 1.4.3.5
   H2O + dioxygen + pyridoxaminium(1+) <-> NH4(+) + hydrogen peroxide + pyridoxal  (intracellular)
   Genes: O3Y_18528

2. Pyridoxamine-5'-phosphate:oxygen oxidoreductase (deaminating), EC 1.4.3.5
   H2O + pyridoxamine 5'-phosphate(1-) + dioxygen <-> NH4(+) + pyridoxal 5'-phosphate + hydrogen peroxide  (intracellular)
   Genes: O3Y_18528

3. Pyridoxine 5-phosphate:oxygen oxidoreductase, EC 1.4.3.5
   dioxygen + pyridoxine 5'-phosphate(2-) <-> pyridoxal 5'-phosphate + hydrogen peroxide  (intracellular)
   Genes: O3Y_18528

4. Pyridoxine:oxygen oxidoreductase (deaminating), EC 1.1.3.12, 1.4.3.5
   dioxygen + pyridoxine <-> hydrogen peroxide + pyridoxal  (intracellular)
   Genes: O3Y_18528

5. Pyridoxine:NADP+ 4-oxidoreductase, EC 1.1.1.65
   H(+) + pyridoxal + NADPH <-> pyridoxine + NADP(+)  (intracellular)
   Genes: O3Y_18528

6. pyridoxine 5'-phosphate synthase, EC 2.6.99.2
   H(+) + 2 H2O + pyridoxine 5'-phosphate(2-) + phosphate <-> 3-ammonio-2-oxopropyl phosphate(1-) + 1-deoxy-D-xylulose 5-phosphate(2-)  (intracellular)
   Genes: O3Y_11785

7. O-Phospho-4-hydroxy-L-threonine phospho-lyase (adding water), EC 4.2.3.1
   H2O + 4-(phosphonooxy)-L-threonine <-> 4-hydroxy-L-threonine + phosphate  (intracellular)
   Genes: O3Y_11315

8. NAD-dependent threonine 4-phosphate dehydrogenase, EC 1.1.1.262
   2 H(+) + NADH(2-) + (2S)-2-amino-3-oxo-4-(phosphonatooxy)butanoate <-> 4-(phosphonooxy)-L-threonine + NAD(+)  (intracellular)
   Genes: O3Y_02060

9. 4-phospho-D-erythronate:NAD+ 2-oxidoreductase, EC 1.1.1.290
   H(+) + NADH(2-) + (R)-3-hydroxy-2-oxo-4-(phosphonatoooxy)butanoate <-> 4-O-phosphonato-D-erythronate(3-) + NAD(+)  (intracellular)
   Genes: O3Y_10175

10. D-erythrose 4-phosphate:NAD+ oxidoreductase, EC 1.2.1.72
   H2O + D-erythrose 4-phosphate(2-) + NAD(+) <-> 2 H(+) + NADH(2-) + 4-O-phosphonato-D-erythronate(3-)  (intracellular)
   Genes: O3Y_02220

11. O-Phospho-4-hydroxy-L-threonine:2-oxoglutarate aminotransferase, EC 2.6.1.52
   2-oxoglutarate + 4-(phosphonooxy)-L-threonine <-> (R)-3-hydroxy-2-oxo-4-(phosphonatoooxy)butanoate + L-glutamate  (intracellular)
   Genes: O3Y_05405

Genes: O3Y_18528, O3Y_11315, O3Y_02060, O3Y_05405, O3Y_10175, O3Y_02220, O3Y_11785

Subsystem: Vitamin B6 metabolism